One subsystem of Pelethosoma_merdigallinarum_corn_gapFilled_adapted (ParkinsonLab/Chicken_microbiome), a genome-scale metabolic model of an organism or community that the file does not name: 15 reactions.
The model file names no subsystems; reactions are grouped by the subsystem or pathway that their identifiers have in BiGG, VMH, KEGG or MetaCyc, so a group may be only a fragment of its pathway.

1. ATP:AMP phosphotransferase, EC 2.7.4.3
   H+ + ATP + AMP <=> 2 ADP  (cytosol)

2. ATP:adenosine 5'-phosphotransferase, EC 2.7.1.20, 2.7.1.74
   ATP + Adenosine => H+ + ADP + AMP  (cytosol)

3. ATP:sulfate adenylyltransferase, EC 2.7.7.4
   ATP + Sulfate <=> PPi + APS  (cytosol)

4. IMP 1,2-hydrolase (decyclizing), EC 2.1.2.3, 3.5.4.10
   H2O + IMP <=> FAICAR  (cytosol)

5. IMP:NAD+ oxidoreductase, EC 1.1.1.205
   H2O + NAD + IMP <=> H+ + NADH + XMP  (cytosol)

6. Xanthosine-5'-phosphate:ammonia ligase (AMP-forming), EC 6.3.5.2, 6.3.4.1
   ATP + NH3 + XMP => PPi + 3 H+ + AMP + GMP  (cytosol)

7. IMP:L-aspartate ligase (GDP-forming), EC 6.3.4.4
   GTP + L-Aspartate + IMP => Phosphate + 2 H+ + GDP + Adenylosuccinate  (cytosol)

8. N6-(1,2-dicarboxyethyl)AMP AMP-lyase (fumarate-forming), EC 4.3.2.2
   Adenylosuccinate <=> AMP + Fumarate  (cytosol)

9. 1-(5'-Phosphoribosyl)-5-amino-4-(N-succinocarboxamide)-imidazole AMP-lyase, EC 4.3.2.2
   SAICAR <=> H+ + Fumarate + AICAR  (cytosol)

10. 5-formaminoimidazole-4-carboxamide-1-beta-D-ribofuranosyl 5'-monophosphate synthetase, EC 6.3.4.-, 6.3.4.23
   ATP + Formate + AICAR => Phosphate + ADP + FAICAR  (cytosol)

11. 5'-Phosphoribosylformylglycinamide:L-glutamine amido-ligase (ADP-forming), EC 6.3.5.3
   H2O + ATP + L-Glutamine + N-Formyl-GAR => Phosphate + H+ + ADP + L-Glutamate + 5'-Phosphoribosylformylglycinamidine  (cytosol)

12. 2-(Formamido)-N1-(5-phosphoribosyl)acetamidine cyclo-ligase (ADP-forming), EC 6.3.3.1
   ATP + 5'-Phosphoribosylformylglycinamidine => Phosphate + H+ + ADP + AIR  (cytosol)

13. 1-(5-Phosphoribosyl)-5-amino-4-carboxyimidazole:L-aspartate ligase (ADP-forming), EC 6.3.2.6
   ATP + L-Aspartate + 5'-Phosphoribosyl-4-carboxy-5-aminoimidazole => Phosphate + H+ + ADP + SAICAR  (cytosol)

14. Ribose-5-phosphate:ammonia ligase (ADP-forming), EC 6.3.4.7
   ATP + NH3 + alpha-D-Ribose 5-phosphate => Phosphate + H+ + ADP + 5-Phosphoribosylamine  (cytosol)

15. 5-Phospho-D-ribosylamine:glycine ligase (ADP-forming), EC 6.3.4.13
   ATP + Glycine + 5-Phosphoribosylamine => Phosphate + H+ + ADP + GAR  (cytosol)

Subsystem: Purine metabolism